M14_S347.asm1 (Gibbons-Lab/2023_cdiff_venturelli): Pyruvate metabolism
Organism: an organism or community that the file does not name
15 reactions and 31 genes.
The model file names no subsystems; reactions are grouped by the subsystem or pathway that their identifiers have in BiGG, VMH, KEGG or MetaCyc, so a group may be only a fragment of its pathway.

reaction | equation | compartment | EC | gene rule | PMID
ACKr: Acetate kinase | Acetate + ATP <=> Acetyl phosphate + ADP | cytosol | 2.7.2.1, 2.7.2.15 | M14_S347_k141_266_113 | -
ACS: Acetyl-CoA synthetase | Acetate + ATP + CoA => Acetyl-CoA + AMP + Diphosphate | cytosol | 6.2.1.1 | M14_S347_k141_71_74 | -
ACALD: Acetaldehyde dehydrogenase (acetylating) | Acetaldehyde + CoA + NAD+ <=> Acetyl-CoA + H+ + NADH | cytosol | 1.2.1.10 | M14_S347_k141_162_125 or M14_S347_k141_19_17 or M14_S347_k141_207_34 or M14_S347_k141_225_39 | -
SUCOAACTr: Succinyl-CoA:acetate CoA transferase | Acetate + Succinyl-CoA <=> Acetyl-CoA + Succinate | cytosol | 2.8.3.18 | M14_S347_k141_309_210 | -
LacR: Lactate racemase | L-Lactate <=> D-Lactate | cytosol | 5.1.2.1 | M14_S347_k141_266_108 | -
LDH_D: D-lactate dehydrogenase | D-Lactate + NAD+ <=> H+ + NADH + Pyruvate | cytosol | 1.1.1.28 | M14_S347_k141_225_12 | -
D3AIBT | D-3-Amino-isobutanoate + Pyruvate <=> 2-Methyl-3-oxopropanoate + L-Alanine | cytosol | - | - | -
PFL: Pyruvate formate lyase | CoA + Pyruvate => Acetyl-CoA + Formate | cytosol | 2.3.1.54 | M14_S347_k141_215_202 or M14_S347_k141_215_203 or M14_S347_k141_219_123 or M14_S347_k141_219_124 or M14_S347_k141_266_56 | -
NAabcO: Sodium transport out via ABC system | ATP [cytosol] + H2O [cytosol] + Sodium [cytosol] => ADP [cytosol] + H+ [cytosol] + Sodium [extracellular space] + Phosphate [cytosol] | several | 3.6.3.15, 3.6.3.7 | M14_S347_k141_108_162 or (M14_S347_k141_176_14 and M14_S347_k141_207_41 and M14_S347_k141_207_42 and M14_S347_k141_207_44 and M14_S347_k141_207_45 and M14_S347_k141_207_46 and M14_S347_k141_207_47) | -
OAADC: Oxaloacetate decarboxylase | H+ + Oxaloacetate => CO2 + Pyruvate | cytosol | 1.1.1.38, 1.1.1.40, 4.1.1.3 | M14_S347_k141_294_35 | -
PANO | H2O + Methylglyoxal + NAD+ => 2 H+ + NADH + Pyruvate | cytosol | - | M14_S347_k141_71_63 | -
ALCD2ir: Alcohol dehydrogenase  reverse rxn  acetaldehyde   ethanol | Acetaldehyde + H+ + NADH <=> Ethanol + NAD+ | cytosol | 1.1.1.1, 1.1.1.71 | M14_S347_k141_207_98 | -
ALCD2x: Alcohol dehydrogenase (ethanol) | Ethanol + NAD+ <=> Acetaldehyde + H+ + NADH | cytosol | 1.1.1.1, 1.1.1.71 | M14_S347_k141_207_34 or M14_S347_k141_225_39 or M14_S347_k141_59_88 | -
MLG | Reduced glutathione + H+ + Methylglyoxal => S-lactoyl-glutathione | cytosol | - | M14_S347_k141_162_93 or M14_S347_k141_165_22 or M14_S347_k141_184_12 or M14_S347_k141_266_72 | -
SLGH | H2O + S-lactoyl-glutathione => Reduced glutathione + 2 H+ + D-Lactate | cytosol | - | M14_S347_k141_207_203 | -

Genes: M14_S347_k141_162_125, M14_S347_k141_19_17, M14_S347_k141_207_34, M14_S347_k141_225_39, M14_S347_k141_266_113, M14_S347_k141_71_74, M14_S347_k141_207_98, M14_S347_k141_59_88, M14_S347_k141_225_12, M14_S347_k141_266_108, M14_S347_k141_162_93, M14_S347_k141_165_22, M14_S347_k141_184_12, M14_S347_k141_266_72, M14_S347_k141_108_162, M14_S347_k141_176_14, M14_S347_k141_207_41, M14_S347_k141_207_42, M14_S347_k141_207_44, M14_S347_k141_207_45, M14_S347_k141_207_46, M14_S347_k141_207_47, M14_S347_k141_294_35, M14_S347_k141_71_63, M14_S347_k141_215_202, M14_S347_k141_215_203, M14_S347_k141_219_123, M14_S347_k141_219_124, M14_S347_k141_266_56, M14_S347_k141_207_203, M14_S347_k141_309_210